Alanine and Aspartate Metabolism in an organism or community that the file does not name
Subsystem of yl_cyto_manipulated (erik40021/Modeling_iGEM), a genome-scale metabolic model of an organism or community that the file does not name. It holds 15 reactions.

- L_Aspartate + ATP → 4 Phospho L aspartate + ADP in the cytoplasm. aspartate kinase irreversible, no gene assigned.
- 4 Phospho L aspartate + H + Nicotinamide adenine dinucleotide phosphate reduced → L Aspartate 4 semialdehyde + Nicotinamide adenine dinucleotide phosphate + Phosphate in the cytoplasm. aspartate semialdehyde dehydrogenase irreversible, no gene assigned.
- 2_Oxoglutarate + L_Alanine ⇌ L_Glutamate + Pyruvate in the cytoplasm. L alanine transaminase (EC 2.6.1.2), no gene assigned.
- L_Aspartate + 2_Oxoglutarate ⇌ L_Glutamate + Oxaloacetate in the cytoplasm. aspartate transaminase (EC 2.6.1.1), no gene assigned.
- 2_Oxoglutarate + L_Alanine ⇌ L_Glutamate + Pyruvate in the mitochondrion. L alanine transaminase mitochondrial (EC 2.6.1.2), no gene assigned.
- 2_Oxoglutarate + L_Aspartate ⇌ L_Glutamate + Oxaloacetate in the mitochondrion. aspartate transaminase (EC 2.6.1.1), no gene assigned.
- ATP + L_Alanine + tRNA Ala → AMP + Diphosphate + L Alanyl tRNA Ala in the cytoplasm. Alanyl tRNA synthetase (EC 6.1.1.7), no gene assigned.
- H2O + L_Aspartate + ATP + L_Glutamine → H + AMP + Diphosphate + L_Glutamate + L_Asparagine in the cytoplasm. asparagine synthase glutamine hydrolysing (EC 6.3.5.4), no gene assigned.
- L_Aspartate + 2_Oxoglutarate ⇌ L_Glutamate + Oxaloacetate in the peroxisome. aspartate transaminase peroxisomal (EC 2.6.1.1), no gene assigned.
- L_Aspartate + ATP + tRNA Asp → AMP + Diphosphate + L Aspartyl tRNA Asp in the cytoplasm. Aspartyl tRNA synthetase (EC 6.1.1.12, 6.1.1.23), no gene assigned.
- ATP + L_Aspartate + tRNA Asp → AMP + Diphosphate + L Aspartyl tRNA Asp in the mitochondrion. Aspartyl tRNA synthetase mitochondrial (EC 6.1.1.12, 6.1.1.23), no gene assigned.
- Acetyl_CoA + L_Carnitine → Coenzyme_A + O_Acetylcarnitine in the cytoplasm. carnitine O acetyltransferase, no gene assigned.
- S Adenosyl L methionine + L_Homocysteine → H + S Adenosyl L homocysteine + L_Methionine in the cytoplasm. homocysteine S methyltransferase (EC 2.1.1, 2.1.1.10), no gene assigned.
- Coenzyme_A + O_Acetylcarnitine → Acetyl_CoA + L_Carnitine in the mitochondrion. carnitine O aceyltransferase forward reaction mitochondrial, no gene assigned.
- Acetyl_CoA + L_Carnitine → Coenzyme_A + O_Acetylcarnitine in the mitochondrion. carnitine O acetyltransferase reverse direction mitochondrial (EC 2.3.1.7), no gene assigned.